Pathway: Peroxisome - Agarivorans sp. QJM3NY_29
KEGG pathway agaq04146
Organism: Agarivorans sp. QJM3NY_29 (Prokaryotes > Bacteria > other Gammaproteobacteria > Agarivorans)
The steps and any description are KEGG's general ones. This genome's genes are matched to them by orthology.
Only part of this genome's gene assignments is listed here.
Class: Cellular Processes > Transport and catabolism

Genes:
  sodB (ACRRS0_18365): superoxide dismutase, Fe-Mn family [K04564; EC 1.15.1.1]
